iCN718 strain model 470.1737: Fructose and mannose metabolism
Organism: Acinetobacter baumannii strain 470.1737
6 reactions and 15 genes.

- ATP C10H12N5O13P3 + D-Fructose 1-phosphate -> ADP C10H12N5O10P2 + D-Fructose 1,6-bisphosphate + H+ in the cytosol. Fructose-1-phosphate kinase (EC 2.7.1.56), encoded by ABAYE1613.
- D-Fructose 1-phosphate -> Dihydroxyacetone phosphate + D-Glyceraldehyde in the cytosol. D Fructose 1 phosphate D glyceraldehyde 3 phosphate lyase (EC 4.1.2.13), encoded by ABAYE2088.
- L-Fuculose 1-phosphate <-> Dihydroxyacetone phosphate + L-Lactaldehyde in the cytosol. L-fuculose 1-phosphate aldolase (EC 4.1.2.17), encoded by ABAYE3670.
- D-Mannose 1-phosphate <-> D-Mannose 6-phosphate in the cytosol. Phosphomannomutase (EC 5.4.2.8), encoded by ABAYE2928 or ABAYE3800.
- D-Mannose 6-phosphate <-> D-Fructose 6-phosphate in the cytosol. Mannose-6-phosphate isomerase (EC 5.3.1.8), no gene assigned.
- NADP+ + D-Sorbitol 6-phosphate <-> H+ + NADPH + Sorbose 1-phosphate in the cytosol. L-sorbosone dehydrogenase, encoded by ABAYE0043 or ABAYE0109 or ABAYE0479 or ABAYE1356 or ABAYE2589 or ABAYE2607 or ABAYE2613 or ABAYE2845 or ABAYE3187 or ABAYE3378.